One subsystem of fwgem Ectocarpus sp6 SP, a genome-scale metabolic model of Ectocarpus: 11 reactions and 56 genes.

1. (S)-Malate:NADP+ oxidoreductase(oxaloacetate-decarboxylating)
   (S)-malate + NAD+ -> NADH + pyruvate + CO2  (cytosol)
   Genes: (Ecto_sp6_S_contig147_3877_1) or (Ecto_sp6_S_contig68_15691_1) or (Ecto_sp6_S_contig10_633_1)

2. 2-Phospho-D-glycerate hydro-lyase
   2-phospho-D-glycerate <-> phosphoenolpyruvate + H2O  (cytosol)
   Genes: (Ecto_sp6_S_contig3_9117_1) or (Ecto_sp6_S_contig13_2699_1) or (Ecto_sp6_S_contig157_4334_1 and Ecto_sp6_S_contig237_7324_1)

3. ATP:oxaloacetate carboxy-lyase (transphosphorylating)
   oxaloacetate + ATP <-> CO2 + phosphoenolpyruvate + ADP  (cytosol)
   Genes: Ecto_sp6_S_contig8_17041_1

4. 1,6-Diphosphofructose aldolase
   β-D-fructofuranose 1,6-bisphosphate <-> D-glyceraldehyde 3-phosphate + glycerone phosphate  (cytosol)
   Genes: (Ecto_sp6_S_contig39_11072_1) or (Ecto_sp6_S_contig64_15276_1) or (Ecto_sp6_S_contig9_18157_1) or (Ecto_sp6_S_contig27_8200_1) or (Ecto_sp6_S_contig23_7218_1) or (Ecto_sp6_S_contig10_429_1) or (Ecto_sp6_S_contig104_961_1) or (Ecto_sp6_S_contig41_11887_1) or (Ecto_sp6_S_contig115_1728_1)

5. D-Glyceraldehyde-3-phosphate ketol-isomerase
   D-glyceraldehyde 3-phosphate <-> glycerone phosphate  (cytosol)
   Genes: (Ecto_sp6_S_contig413_12010_1 and Ecto_sp6_S_contig5_13169_1) or (Ecto_sp6_S_contig43_12181_1) or (Ecto_sp6_S_contig71_16279_1) or (Ecto_sp6_S_contig5_13169_1) or (Ecto_sp6_S_contig413_12010_1)

6. D-Glyceraldehyde-3-phosphate:NAD+ oxidoreductase(phosphorylating)
   D-glyceraldehyde 3-phosphate + phosphate + NAD+ <-> H+ + 3-phospho-D-glyceroyl phosphate + NADH  (cytosol)
   Genes: (Ecto_sp6_S_contig95_18599_1) or (Ecto_sp6_S_contig62_15058_1) or (Ecto_sp6_S_contig12_2167_1) or (Ecto_sp6_S_contig136_3276_1) or (Ecto_sp6_S_contig65_15366_1) or (Ecto_sp6_S_contig71_16279_1) or (Ecto_sp6_S_contig413_12010_1 and Ecto_sp6_S_contig5_13169_1) or (Ecto_sp6_S_contig136_3276_1 and Ecto_sp6_S_contig95_18599_1)

7. ATP:3-phospho-D-glycerate 1-phosphotransferase
   3-phospho-D-glycerate + ATP <-> 3-phospho-D-glyceroyl phosphate + ADP  (cytosol)
   Genes: (Ecto_sp6_S_contig85_17681_1) or (Ecto_sp6_S_contig39_11115_1) or (Ecto_sp6_S_contig3_8855_1 and Ecto_sp6_S_contig263_8068_1) or (Ecto_sp6_S_contig9_18250_1) or (Ecto_sp6_S_contig7_16045_1) or (Ecto_sp6_S_contig88_17866_1) or (Ecto_sp6_S_contig21_6532_1) or (Ecto_sp6_S_contig46_12717_1) or (Ecto_sp6_S_contig7_16045_1 and Ecto_sp6_S_contig46_12717_1) or (Ecto_sp6_S_contig20_6304_1 and Ecto_sp6_S_contig20_6305_1) or (Ecto_sp6_S_contig88_17865_1)

8. D-fructose 1,6-diphosphatase
   β-D-fructofuranose 1,6-bisphosphate + H2O -> β-D-fructofuranose 6-phosphate + phosphate  (cytosol)
   Genes: (Ecto_sp6_S_contig118_1871_1) or (Ecto_sp6_S_contig45_12550_1) or (Ecto_sp6_S_contig12_2195_1) or (Ecto_sp6_S_contig1_288_1) or (Ecto_sp6_S_contig32_9644_1) or (Ecto_sp6_S_contig121_2301_1)

9. beta-D-Glucose 6-phosphate ketol-isomerase
   α-D-glucose 6-phosphate <-> β-D-fructofuranose 6-phosphate  (cytosol)
   Genes: (Ecto_sp6_S_contig276_8315_1 and Ecto_sp6_S_contig8_16970_1) or (Ecto_sp6_S_contig171_5008_1 and Ecto_sp6_S_contig145_3831_1 and Ecto_sp6_S_contig291_8710_1) or (Ecto_sp6_S_contig145_3831_1 and Ecto_sp6_S_contig291_8710_1) or (Ecto_sp6_S_contig171_5008_1) or (Ecto_sp6_S_contig291_8709_1)

10. (S)-malate:NAD+ oxidoreductase
   (S)-malate + NAD+ <-> oxaloacetate + NADH + H+  (cytosol)
   Genes: (Ecto_sp6_S_contig25_7593_1) or (Ecto_sp6_S_contig41_12001_1) or (Ecto_sp6_S_contig156_4311_1) or (Ecto_sp6_S_contig19_5489_1)

11. (S)-Malate:NADP+ oxidoreductase(oxaloacetate-decarboxylating)
   (S)-malate + NADP+ -> pyruvate + CO2 + NADPH  (cytosol)
   Genes: (Ecto_sp6_S_contig147_3877_1) or (Ecto_sp6_S_contig68_15691_1) or (Ecto_sp6_S_contig2_6077_1) or (Ecto_sp6_S_contig2_6076_1) or (Ecto_sp6_S_contig2_6076_1 and Ecto_sp6_S_contig2_6077_1) or (Ecto_sp6_S_contig10_633_1)

Genes: Ecto_sp6_S_contig147_3877_1, Ecto_sp6_S_contig68_15691_1, Ecto_sp6_S_contig10_633_1, Ecto_sp6_S_contig3_9117_1, Ecto_sp6_S_contig13_2699_1, Ecto_sp6_S_contig157_4334_1, Ecto_sp6_S_contig237_7324_1, Ecto_sp6_S_contig39_11072_1, Ecto_sp6_S_contig64_15276_1, Ecto_sp6_S_contig9_18157_1, Ecto_sp6_S_contig27_8200_1, Ecto_sp6_S_contig23_7218_1, Ecto_sp6_S_contig10_429_1, Ecto_sp6_S_contig104_961_1, Ecto_sp6_S_contig41_11887_1, Ecto_sp6_S_contig115_1728_1, Ecto_sp6_S_contig118_1871_1, Ecto_sp6_S_contig45_12550_1, Ecto_sp6_S_contig12_2195_1, Ecto_sp6_S_contig1_288_1, Ecto_sp6_S_contig32_9644_1, Ecto_sp6_S_contig121_2301_1, Ecto_sp6_S_contig95_18599_1, Ecto_sp6_S_contig62_15058_1, Ecto_sp6_S_contig12_2167_1, Ecto_sp6_S_contig136_3276_1, Ecto_sp6_S_contig65_15366_1, Ecto_sp6_S_contig71_16279_1, Ecto_sp6_S_contig413_12010_1, Ecto_sp6_S_contig5_13169_1, Ecto_sp6_S_contig25_7593_1, Ecto_sp6_S_contig41_12001_1, Ecto_sp6_S_contig156_4311_1, Ecto_sp6_S_contig19_5489_1, Ecto_sp6_S_contig2_6077_1, Ecto_sp6_S_contig2_6076_1, Ecto_sp6_S_contig8_17041_1, Ecto_sp6_S_contig276_8315_1, Ecto_sp6_S_contig8_16970_1, Ecto_sp6_S_contig171_5008_1, Ecto_sp6_S_contig145_3831_1, Ecto_sp6_S_contig291_8710_1, Ecto_sp6_S_contig291_8709_1, Ecto_sp6_S_contig85_17681_1, Ecto_sp6_S_contig39_11115_1, Ecto_sp6_S_contig3_8855_1, Ecto_sp6_S_contig263_8068_1, Ecto_sp6_S_contig9_18250_1, Ecto_sp6_S_contig7_16045_1, Ecto_sp6_S_contig88_17866_1, Ecto_sp6_S_contig21_6532_1, Ecto_sp6_S_contig46_12717_1, Ecto_sp6_S_contig20_6304_1, Ecto_sp6_S_contig20_6305_1, Ecto_sp6_S_contig88_17865_1, Ecto_sp6_S_contig43_12181_1

Subsystem: gluconeogenesis I